One subsystem of AGORA2 Escherichia coli APEC O78, a genome-scale metabolic model of Escherichia coli APEC O78, version 2.01: 7 reactions and 7 genes.

1. carbamate hydro-lyase, EC 4.2.1.104
   Cyanate + H2O => Carbamate  (cytosol)
   Genes: APECO78_RS05410 or WP_000616241.1
   MetaNetX MNXR17227

2. carbamate hydro-lyase, EC 4.2.1.104
   Carbamate + 2 H+ <=> CO2 + Ammonium  (cytosol)
   Genes: APECO78_RS05410 or WP_000616241.1
   MetaNetX MNXR81877

3. Cyanate C-N-lyase
   Cyanate + H+ + Bicarbonate <=> Carbamate + CO2  (cytosol)
   Genes: APECO78_RS05410 or WP_000616241.1

4. NADH:hydroxylamine oxidoreductase
   H2O + NAD+ + Ammonium <=> 2 H+ + Hydroxylamine + NADH  (cytosol)
   Genes: WP_000458817.1 or APECO78_RS08460

5. nitric oxide dioxygenase, EC 1.14.12.17
   NADH + 2 Nitric oxide + 2 O2 => H+ + NAD+ + 2 Nitrate  (cytosol)
   Genes: 1274814.3.3380_88.peg
   MetaNetX MNXR3849

6. nitric oxide dioxygenase, EC 1.14.12.17
   NADPH + 2 Nitric oxide + 2 O2 => H+ + NADP+ + 2 Nitrate  (cytosol)
   Genes: 1274814.3.3380_88.peg
   MetaNetX MNXR3850

7. Ureidoglycolate hydrolase, EC 3.5.3.19
   H2O + 2 H+ + (-)-Ureidoglycolate => CO2 + glyoxylate + 2 Ammonium  (cytosol)
   Genes: APECO78_RS06215 or WP_000776385.1
   MetaNetX MNXR84388

Genes: APECO78_RS05410, WP_000616241.1, WP_000458817.1, APECO78_RS08460, 1274814.3.3380_88.peg, APECO78_RS06215, WP_000776385.1

Subsystem: Nitrogen metabolism